Model Exported from COBRA Toolbox (emilpaulitz/PCM): MetaCyc:L-histidine biosynthesis
Organism: an organism or community that the file does not name
15 reactions and 8 genes.

1. 1-(5-phospho-D-ribosyl)-ATP:diphosphate phospho-alpha-D-ribosyl-transferase, EC 2.4.2.17
   Diphosphate, Pyrophosphate + 1-(5-Phospho-D-ribosyl)-ATP + 3.83395 prot_G00238 => Adenosine 5-triphosphate + 6 H+, proton + 5-Phosphoribosyl 1-pyrophosphate  (chloroplast)
   Genes: ATws_4_1G18740

2. 1-(5-phospho-D-ribosyl)-ATP:diphosphate phospho-alpha-D-ribosyl-transferase (reversible), EC 2.4.2.17
   Adenosine 5-triphosphate + 6 H+, proton + 5-Phosphoribosyl 1-pyrophosphate + 3.83395 prot_G00238 => Diphosphate, Pyrophosphate + 1-(5-Phospho-D-ribosyl)-ATP  (chloroplast)
   Genes: ATws_4_1G18740

3. 1-(5-phospho-D-ribosyl)-ATP:diphosphate phospho-alpha-D-ribosyl-transferase, EC 2.4.2.17
   Diphosphate, Pyrophosphate + 1-(5-Phospho-D-ribosyl)-ATP + 3.81934 prot_G00073 => Adenosine 5-triphosphate + 6 H+, proton + 5-Phosphoribosyl 1-pyrophosphate  (chloroplast)
   Genes: ATws_4_1G52820

4. 1-(5-phospho-D-ribosyl)-ATP:diphosphate phospho-alpha-D-ribosyl-transferase (reversible), EC 2.4.2.17
   Adenosine 5-triphosphate + 6 H+, proton + 5-Phosphoribosyl 1-pyrophosphate + 3.81934 prot_G00073 => Diphosphate, Pyrophosphate + 1-(5-Phospho-D-ribosyl)-ATP  (chloroplast)
   Genes: ATws_4_1G52820

5. Phosphoribosyl-ATP pyrophosphohydrolase, EC 3.6.1.31
   H2O, water + 1-(5-Phospho-D-ribosyl)-ATP + 0.0140483 prot_G00270 => Diphosphate, Pyrophosphate + 3 H+, proton + Phosphoribosyl-AMP  (chloroplast)
   Genes: ATws_4_1G38550

6. 5-Amino-2-oxopentanoate:2-oxoglutarate aminotransferase, EC 2.6.1.9
   alpha-Ketoglutarate, 2-Oxoglutarate + H+, proton + L-Histidinol phosphate + 0.0236118 prot_G00363 => Glutamate + 3-(Imidazol-4-yl)-2-oxopropyl phosphate  (chloroplast)
   Genes: ATws_4_1G64730

7. 5-Amino-2-oxopentanoate:2-oxoglutarate aminotransferase (reversible), EC 2.6.1.9
   Glutamate + 3-(Imidazol-4-yl)-2-oxopropyl phosphate + 0.00324471 prot_G00363 => alpha-Ketoglutarate, 2-Oxoglutarate + H+, proton + L-Histidinol phosphate  (chloroplast)
   Genes: ATws_4_1G64730

8. 5-Amino-2-oxopentanoate:2-oxoglutarate aminotransferase, EC 2.6.1.9
   alpha-Ketoglutarate, 2-Oxoglutarate + H+, proton + L-Histidinol phosphate + 0.0254903 prot_G01471 => Glutamate + 3-(Imidazol-4-yl)-2-oxopropyl phosphate  (chloroplast)
   Genes: ATws_4_5G18610

9. 5-Amino-2-oxopentanoate:2-oxoglutarate aminotransferase (reversible), EC 2.6.1.9
   Glutamate + 3-(Imidazol-4-yl)-2-oxopropyl phosphate + 0.00350287 prot_G01471 => alpha-Ketoglutarate, 2-Oxoglutarate + H+, proton + L-Histidinol phosphate  (chloroplast)
   Genes: ATws_4_5G18610

10. L-histidinol-phosphate phosphohydrolase, EC 3.1.3.15
   H2O, water + L-Histidinol phosphate + 0.447296 prot_standard => Orthophosphate + 2 H+, proton + L-histidinol  (chloroplast)

11. 1-(5-phospho-D-ribosyl)-AMP 1,6-hydrolase, EC 3.5.4.19
   H2O, water + Phosphoribosyl-AMP + 0.745932 prot_G00270 => 5-(5-Phospho-D-ribosylaminoformimino)-1-(5-phosphoribosyl)-imidazole-4-carboxamide  (chloroplast)
   Genes: ATws_4_1G38550

12. N-(5'-phospho-D-ribosylformimino)-5-amino-1- (5''-phospho-D-ribosyl)-4-imidazolecarboxamide ketol-isomerase;, EC 5.3.1.16
   5-(5-Phospho-D-ribosylaminoformimino)-1-(5-phosphoribosyl)-imidazole-4-carboxamide + 0.447296 prot_standard => N-(5'-Phospho-D-1'-ribulosylformimino)-5-amino-1-(5''-phospho-D-ribosyl)-4-imidazolecarboxamide  (chloroplast)

13. 5-[(5-phospho-1-deoxy-D-ribulos-1-ylamino)methylideneamino]-1-(5-phospho-beta-D-ribosyl)imidazole-4-carboxamide D-erythro-1-(imidazol-4-yl)glycerol 3-phosphate-lyase (L-glutamine-hydrolysing; 5-amino-1-(5-phospho-beta-D-ribosyl)imidazole-4-carboxamide-forming), EC 4.3.2.10
   Glutamine + N-(5'-Phospho-D-1'-ribulosylformimino)-5-amino-1-(5''-phospho-D-ribosyl)-4-imidazolecarboxamide + 1.81741 prot_G00977 => Glutamate + 3 H+, proton + D-erythro-1-(Imidazol-4-yl)glycerol 3-phosphate + 5-amino-1-(5-phospho-D-ribosyl)imidazole-4-carboxamide  (chloroplast)
   Genes: ATws_4_4G34140

14. D-erythro-1-(Imidazol-4-yl)glycerol 3-phosphate hydro-lyase, EC 4.2.1.19
   D-erythro-1-(Imidazol-4-yl)glycerol 3-phosphate + 0.00811194 prot_G00757 => H2O, water + 3-(Imidazol-4-yl)-2-oxopropyl phosphate  (chloroplast)
   Genes: ATws_4_3G31450

15. D-erythro-1-(Imidazol-4-yl)glycerol 3-phosphate hydro-lyase, EC 4.2.1.19
   D-erythro-1-(Imidazol-4-yl)glycerol 3-phosphate + 0.00680722 prot_G01099 => H2O, water + 3-(Imidazol-4-yl)-2-oxopropyl phosphate  (chloroplast)
   Genes: ATws_4_4G20010